Ubiquinone and other terpenoid-quinone biosynthesis in Blautia nov ERR1204049
Subsystem of AGORA2 Blautia nov ERR1204049, a genome-scale metabolic model of Blautia nov ERR1204049, version 2.01. It holds 13 reactions.

- chorismate -> 4-hydroxybenzoate + Pyruvate in the cytosol. Chorismate pyruvate lyase (EC 4.1.3.40), no gene assigned.
- 4-hydroxybenzoate + all-trans-Octaprenyl diphosphate -> 3-Octaprenyl-4-hydroxybenzoate + Diphosphate in the cytosol. Hydroxybenzoate octaprenyltransferase (EC 2.5.1.39), no gene assigned.
- 3-Octaprenyl-4-hydroxybenzoate + proton -> 2-Octaprenylphenol + Carbon dioxide in the cytosol. Octaprenyl-hydroxybenzoate decarboxylase (EC 4.1.1.-), no gene assigned.
- 2-Octaprenylphenol + 2 ATP + 3 Water + Nicotinamide adenine dinucleotide -> 2-Octaprenyl-6-hydroxyphenol + 2 ADP + 3 proton + Nicotinamide adenine dinucleotide - reduced + 2 hydrogenphosphate in the cytosol. 2-Octaprenylphenol hydroxylase (anaerobic), no gene assigned.
- 2-Octaprenyl-6-hydroxyphenol + S-Adenosyl-L-methionine -> 2-Octaprenyl-6-methoxyphenol + S-Adenosyl-L-homocysteine + proton in the cytosol. 2-octaprenyl-6-hydroxyphenol methylase (EC 2.1.1.222, 2.1.1.64), no gene assigned.
- 2-Octaprenyl-6-methoxyphenol + 2 ATP + 3 Water + Nicotinamide adenine dinucleotide -> 2-Octaprenyl-6-methoxy-1,4-benzoquinol + 2 ADP + 3 proton + Nicotinamide adenine dinucleotide - reduced + 2 hydrogenphosphate in the cytosol. 2-octaprenyl-6-methoxyphenol hydroxylase (anaerobic) (EC 1.14.13.-), no gene assigned.
- 2-Octaprenyl-6-methoxy-1,4-benzoquinol + S-Adenosyl-L-methionine -> 2-Octaprenyl-3-methyl-6-methoxy- 1,4-benzoquinol + S-Adenosyl-L-homocysteine + proton in the cytosol. 2-Octaprenyl-6-methoxy-benzoquinol methylase (EC 2.1.1.201), no gene assigned.
- 2-Octaprenyl-3-methyl-6-methoxy- 1,4-benzoquinol + 2 ATP + 3 Water + Nicotinamide adenine dinucleotide -> 2-Octaprenyl-3-methyl-5-hydroxy-6-methoxy-1,4-benzoquinol + 2 ADP + 3 proton + Nicotinamide adenine dinucleotide - reduced + 2 hydrogenphosphate in the cytosol. 2-Octaprenyl-3-methyl-6-methoxy-1,4-benzoquinol hydroxylase (anaerobic) (EC 1.14.13.-), no gene assigned.
- 2-Octaprenyl-3-methyl-5-hydroxy-6-methoxy-1,4-benzoquinol + S-Adenosyl-L-methionine -> S-Adenosyl-L-homocysteine + proton + Ubiquinol-8 in the cytosol. 3-Dimethylubiquinonol 3-methyltransferase (EC 2.1.1.64), no gene assigned.
- S-Adenosyl-L-homocysteine + proton + Menaquinone 7 -> 2-Demethylmenaquinone 7 + S-Adenosyl-L-methionine in the cytosol. S-adenosylmethione:2-demthylmenaquinone methyltransferase (menaquinone 7), reversed (EC 2.1.1.163), no gene assigned.
- 2-Demethylmenaquinone 7 + Carbon dioxide + Nicotinamide adenine dinucleotide - reduced + Diphosphate -> 1,4-Dihydroxy-2-naphthoate + all-trans-Heptaprenyl diphosphate + Nicotinamide adenine dinucleotide in the cytosol. 1,4-dihydroxy-2-naphthoate polyprenyltransferase (EC 2.5.1.74), no gene assigned.
- 1,4-Dihydroxy-2-naphthoate + proton + all-trans-Octaprenyl diphosphate -> 2-Demethylmenaquinol 8 + Carbon dioxide + Diphosphate in the cytosol. 1,4-dihydroxy-2-naphthoate octaprenyltransferase (EC 2.5.1.74), no gene assigned.
- 2-Demethylmenaquinol 8 + S-Adenosyl-L-methionine -> S-Adenosyl-L-homocysteine + proton + Menaquinol 8 in the cytosol. S-adenosylmethione:2-demthylmenaquinole methyltransferase (menaquinone 8) (EC 2.1.1.163), no gene assigned.